One subsystem of JX_bin_33_pep (JianfengLiu1/Biohydrogen_GEMs_iMeta), a genome-scale metabolic model of an organism or community that the file does not name: 6 reactions and 4 genes.
The model file names no subsystems; reactions are grouped by the subsystem or pathway that their identifiers have in BiGG, VMH, KEGG or MetaCyc, so a group may be only a fragment of its pathway.

- (S)-2-Hydroxyglutarate + NAD+ <=> 2-Oxoglutarate + H+ + NADH in the cytosol. (S)-alpha-hydroxyglutarate dehydrogenase (EC 1.1.1.272, 1.1.1.399), encoded by JX_bin_33_GM000790.
- 3-Phospho-D-glycerate + NAD+ => 3-Phosphohydroxypyruvate + H+ + NADH in the cytosol. Phosphoglycerate dehydrogenase (EC 1.1.1.95), encoded by JX_bin_33_GM000283.
- 3-Phosphohydroxypyruvate + L-Glutamate => 2-Oxoglutarate + O-Phospho-L-serine in the cytosol. Phosphoserine transaminase (EC 2.6.1.52), no gene assigned.
- H2O + O-Phospho-L-serine => Phosphate + L-Serine in the cytosol. Phosphoserine phosphatase (L-serine) (EC 3.1.3.3), encoded by JX_bin_33_GM001418.
- L-Serine + 5,6,7,8-Tetrahydrofolate <=> Glycine + H2O + 5,10-Methylenetetrahydrofolate in the cytosol. Glycine hydroxymethyltransferase, reversible (EC 2.1.2.1), encoded by JX_bin_33_GM001105.
- (S)-2-Hydroxyglutarate + O2 => 2-Oxoglutarate + Hydrogen peroxide in the cytosol. S-2-hydroxyglutarate oxidase, no gene assigned.

Genes: JX_bin_33_GM000790, JX_bin_33_GM001105, JX_bin_33_GM000283, JX_bin_33_GM001418

Subsystem: Glycine and Serine Metabolism